Reactions with no subsystem in Pelodictyon phaeoclathratiforme (strain DSM 5477 / BU-1) (part 2 of 4)
Subsystem of Path2Models BMID000000141368, a genome-scale metabolic model of Pelodictyon phaeoclathratiforme (strain DSM 5477 / BU-1). It holds 577 reactions and 377 genes.

- a cis-delta11-3-oxo-C30:1-[acp] + CO(2) + holo-[acyl-carrier protein] <-> a cis-delta9-C28:1-[acp] + a malonyl-[acp] in the intracellular. MNXR64020_i (EC 2.3.1.41), encoded by MetaCyc_GHBF_210_MONOMER or MetaCyc_GHBF_890_MONOMER.
- a cis-delta5-C24:1-[acp] + a malonyl-[acp] <-> a cis-delta7-3-oxo-C26:1-[acp] + CO(2) + holo-[acyl-carrier protein] in the intracellular. MNXR64045_i (EC 2.3.1.41), encoded by MetaCyc_GHBF_210_MONOMER or MetaCyc_GHBF_890_MONOMER.
- H(+) + a cis-delta7-3-oxo-C26:1-[acp] + NADPH <-> a cis-delta7-3-hydroxyC26:1-[acp] + NADP(+) in the intracellular. MNXR64052_i (EC 1.1.1.100), encoded by MetaCyc_GHBF_208_MONOMER.
- H(+) + an oxidized flavodoxin + NADPH <-> a reduced flavodoxin + NADP(+) in the intracellular. MNXR20356_i (EC 1.18.1.2), encoded by MetaCyc_GHBF_509_MONOMER.
- 7-oxoheptanoyl-[acyl-carrier-protein]: + an oxidized flavodoxin + H2O <-> a pimelyl-[acp] + a reduced flavodoxin + H(+) in the intracellular. RXN-13837, no gene assigned.
- acyl-[acyl-carrier protein] + 2 a reduced flavodoxin + 3 dioxygen <-> a pimelyl-[acp] + an n-alkanal + 2 an oxidized flavodoxin + 3 H2O + H(+) in the intracellular. RXN-13834, no gene assigned.
- H(+) + a pimelyl-[acp] + L-alanine zwitterion <-> 8-amino-7-oxononanoic acid zwitterion + CO(2) + holo-[acyl-carrier protein] in the intracellular. MNXR37414_i (EC 2.3.1.47), encoded by MetaCyc_GHBF_2625_MONOMER or MetaCyc_GHBF_2891_MONOMER.
- a cis-delta11-C30:1-[acp] + a malonyl-[acp] <-> a cis-delta13-3-oxo-C32:1-[acp] + CO(2) + holo-[acyl-carrier protein] in the intracellular. MNXR64034_i (EC 2.3.1.41), encoded by MetaCyc_GHBF_210_MONOMER or MetaCyc_GHBF_890_MONOMER.
- H(+) + a cis-delta13-3-oxo-C32:1-[acp] + NADPH <-> a cis-delta13-3-hydroxyC32:1-[acp] + NADP(+) in the intracellular. MNXR64039_i (EC 1.1.1.100), encoded by MetaCyc_GHBF_208_MONOMER.
- H(+) + [protein]-disulfide + NADPH <-> [protein]-dithiol + NADP(+) in the intracellular. protein-dithiol:NADP+ oxidoreductase (EC 1.8.1.8), encoded by MetaCyc_GHBF_2826_MONOMER. KEGG R03914.
- H(+) + a trans-Δ3-cis-Δ7-tetradecenoyl-[acp] + NADPH <-> a cis-Δ7-tetradecenoyl-[acp] + NADP(+) in the intracellular. MNXR20967_i (EC 1.3.1.10), no gene assigned.
- a 3-oxo-cis-Δ9-hexadecenoyl-[acp] + CO(2) + holo-[acyl-carrier protein] <-> a cis-Δ7-tetradecenoyl-[acp] + a malonyl-[acp] in the intracellular. MNXR37316_i (EC 2.3.1.41), encoded by MetaCyc_GHBF_206_MONOMER.
- a cis-delta13-C32:1-[acp] + a malonyl-[acp] <-> a cis-delta15-3-oxo-C34:1-[acp] + CO(2) + holo-[acyl-carrier protein] in the intracellular. MNXR64047_i (EC 2.3.1.41), encoded by MetaCyc_GHBF_210_MONOMER or MetaCyc_GHBF_890_MONOMER.
- H(+) + a cis-delta15-3-oxo-C34:1-[acp] + NADPH <-> a cis-delta15-3-hydroxyC34:1-[acp] + NADP(+) in the intracellular. MNXR64051_i (EC 1.1.1.100), encoded by MetaCyc_GHBF_208_MONOMER.
- H(+) + a trans-Δ3-cis-Δ9-hexadecenoyl-[acp] + NADPH <-> NADP(+) + a palmitoleoyl-[acp] in the intracellular. MNXR20971_i (EC 1.3.1.10), no gene assigned.
- H2O + a palmitoleoyl-[acp] <-> H(+) + holo-[acyl-carrier protein] + palmitoleate in the intracellular. MNXR37888_i (EC 3.1.2.14), no gene assigned.
- a cis-docos-3-enoyl-[acp] + a malonyl-[acp] <-> a cis-delta5-3-oxo-C24:1-[acp] + CO(2) + holo-[acyl-carrier protein] in the intracellular. MNXR64038_i (EC 2.3.1.41), encoded by MetaCyc_GHBF_210_MONOMER or MetaCyc_GHBF_890_MONOMER.
- H(+) + a cis-delta5-3-oxo-C24:1-[acp] + NADPH <-> a cis-delta5-3-hydroxyC24:1-[acp] + NADP(+) in the intracellular. MNXR64080_i (EC 1.1.1.100), encoded by MetaCyc_GHBF_208_MONOMER.
- H(+) + a cis-vaccen-2-enoyl-[acp] + NADPH <-> a cis-vaccenoyl-[acp] + NADP(+) in the intracellular. MNXR23894_i, no gene assigned.
- H(+) + cis-vaccenate + holo-[acyl-carrier protein] <-> a cis-vaccenoyl-[acp] + H2O in the intracellular. MNXR37890_i (EC 3.1.2.14), no gene assigned.
- H(+) + a cis,cis-delta17,29-3-oxo-C48:2-[acp] + NADPH <-> a cis,cis-delta17,29-3-hydroxyC48:2-[acp] + NADP(+) in the intracellular. MNXR64079_i (EC 1.1.1.100), encoded by MetaCyc_GHBF_208_MONOMER.
- H(+) + a cis-delta9-3-oxo-C28:1-[acp] + NADPH <-> a cis-delta9-3-hydroxyC28:1-[acp] + NADP(+) in the intracellular. MNXR64035_i (EC 1.1.1.100), encoded by MetaCyc_GHBF_208_MONOMER.
- H(+) + a cis-delta11-3-oxo-C30:1-[acp] + NADPH <-> a cis-delta11-3-hydroxyC30:1-[acp] + NADP(+) in the intracellular. MNXR64021_i (EC 1.1.1.100), encoded by MetaCyc_GHBF_208_MONOMER.
- H(+) + NADPH + a 3-oxo-palmitoyl-[acp] <-> an (R)-3-hydroxypalmitoyl-[acp] + NADP(+) in the intracellular. MNXR23882_i (EC 1.1.1.100), encoded by MetaCyc_GHBF_208_MONOMER.
- H2O + a trans hexadecenoyl-[acp] <-> an (R)-3-hydroxypalmitoyl-[acp] in the intracellular. MNXR20008_i (EC 4.2.1.59), no gene assigned.
- H(+) + a cis-delta21-3-oxo-C40:1-[acp] + NADPH <-> a cis-delta21-3-hydroxyC40:1-[acp] + NADP(+) in the intracellular. MNXR64043_i (EC 1.1.1.100), encoded by MetaCyc_GHBF_208_MONOMER.
- H(+) + a cis,cis-delta13,25-3-oxo-C44:2-[acp] + NADPH <-> a cis,cis-delta13,25-3-hydroxyC44:2-[acp] + NADP(+) in the intracellular. MNXR64031_i (EC 1.1.1.100), encoded by MetaCyc_GHBF_208_MONOMER.
- H(+) + a 3-oxo-cis-vaccenoyl-[acp] + NADPH <-> a (R)-3-hydroxy-cis-vaccenoyl-[acp] + NADP(+) in the intracellular. MNXR23892_i (EC 1.1.1.100), encoded by MetaCyc_GHBF_208_MONOMER.
- a (R)-3-hydroxy-cis-vaccenoyl-[acp] <-> a cis-vaccen-2-enoyl-[acp] + H2O in the intracellular. MNXR23893_i (EC 4.2.1.59), no gene assigned.
- H(+) + a 3-oxo-cis-Δ7-tetradecenoyl-[acp] + NADPH <-> a 3R-hydroxy cis Δ7-tetradecenoyl-[acp] + NADP(+) in the intracellular. MNXR20965_i (EC 1.1.1.100), encoded by MetaCyc_GHBF_208_MONOMER.
- a 3R-hydroxy cis Δ7-tetradecenoyl-[acp] <-> a trans-Δ3-cis-Δ7-tetradecenoyl-[acp] + H2O in the intracellular. MNXR20966_i (EC 4.2.1.59), no gene assigned.
- H(+) + a cis,cis-delta11,29-3-oxo-C48:2-[acp] + NADPH <-> a cis,cis-delta11,29-3-hydroxy C48:2-[acp] + NADP(+) in the intracellular. MNXR64085_i (EC 1.1.1.100), encoded by MetaCyc_GHBF_208_MONOMER.
- H(+) + a cis,cis-delta21,39-3-oxo-C58:2-[acp] + NADPH <-> a cis,cis-delta21,39-3-hydroxyC58:2-[acp] + NADP(+) in the intracellular. MNXR64074_i (EC 1.1.1.100), encoded by MetaCyc_GHBF_208_MONOMER.
- H(+) + a cis,cis-delta7,19-3-oxo-C38:2-[acp] + NADPH <-> a cis,cis-delta7,19-3-hydroxyC38:2-[acp] + NADP(+) in the intracellular. MNXR64040_i (EC 1.1.1.100), encoded by MetaCyc_GHBF_208_MONOMER.
- H(+) + a 3-oxo-pimelyl-[acp] methyl ester + NADPH <-> a 3R-hydroxypimelyl-[acp] methyl ester + NADP(+) in the intracellular. MNXR21510_i (EC 1.1.1.100), encoded by MetaCyc_GHBF_208_MONOMER.
- a 3R-hydroxypimelyl-[acp] methyl ester <-> an enoylpimelyl-[acp] methyl ester + H2O in the intracellular. MNXR21511_i (EC 4.2.1.59), no gene assigned.
- H(+) + a cis,cis-delta19,31-3-oxo-C50:2-[acp] + NADPH <-> a cis,cis-delta19,31-3-hydroxyC50:2-[acp] + NADP(+) in the intracellular. MNXR64091_i (EC 1.1.1.100), encoded by MetaCyc_GHBF_208_MONOMER.
- NADPH + a 3-oxo-behenoyl-[acp] <-> NADP(+) + a (R)-3-hydroxybehenoyl-[acp] in the intracellular. MNXR24442_i (EC 1.1.1.100), encoded by MetaCyc_GHBF_208_MONOMER.
- H(+) + a cis,cis-delta5,23-3-oxo-C42:2-[acp] + NADPH <-> a cis,cis-delta5,23-3-hydroxyC42:2-[acp] + NADP(+) in the intracellular. MNXR64024_i (EC 1.1.1.100), encoded by MetaCyc_GHBF_208_MONOMER.
- H(+) + a cis,cis-delta15,33-3-oxo-C52:2-[acp] + NADPH <-> a cis,cis-delta15,33-3-hydroxy C52:2-[acp] + NADP(+) in the intracellular. MNXR64017_i (EC 1.1.1.100), encoded by MetaCyc_GHBF_208_MONOMER.
- H(+) + a cis,cis-delta7,25-3-oxo-C44:2-[acp] + NADPH <-> a cis,cis-delta7,25-3-hydroxyC44:2-[acp] + NADP(+) in the intracellular. MNXR64056_i (EC 1.1.1.100), encoded by MetaCyc_GHBF_208_MONOMER.
- H(+) + NADPH + a 3-oxo-docosapentaenoyl [acp] <-> NADP(+) + 3R-hydroxy-docosapentaenoyl [acp] in the intracellular. MNXR62742_i (EC 1.1.1.100), encoded by MetaCyc_GHBF_208_MONOMER.
- H(+) + a 3-oxo-cis-Δ9-hexadecenoyl-[acp] + NADPH <-> a 3R-hydroxy cis Δ9-hexadecenoyl-[acp] + NADP(+) in the intracellular. MNXR20969_i (EC 1.1.1.100), encoded by MetaCyc_GHBF_208_MONOMER.
- a 3R-hydroxy cis Δ9-hexadecenoyl-[acp] <-> a trans-Δ3-cis-Δ9-hexadecenoyl-[acp] + H2O in the intracellular. MNXR20970_i (EC 4.2.1.59), no gene assigned.
- H(+) + NADPH + a 3-oxo-hexanoyl-[acp] <-> an (R)-3-hydroxyhexanoyl-[acp] + NADP(+) in the intracellular. MNXR23864_i (EC 1.1.1.100), encoded by MetaCyc_GHBF_208_MONOMER.
- H2O + a trans hex-2-enoyl-[acp] <-> an (R)-3-hydroxyhexanoyl-[acp] in the intracellular. MNXR23865_i (EC 4.2.1.59), no gene assigned.
- H(+) + NADPH + 3-oxo-eicosatrienoyl-CoA <-> NADP(+) + 3-hydroxy-eicosatrienoyl-CoA in the intracellular. MNXR62733_i (EC 1.1.1.100), encoded by MetaCyc_GHBF_208_MONOMER.
- H(+) + NADPH + an acetoacetyl-[acp] <-> NADP(+) + a (R)-3-hydroxybutanoyl-[acp] in the intracellular. MNXR23861_i (EC 1.1.1.100), encoded by MetaCyc_GHBF_208_MONOMER.
- H2O + a crotonyl-[acp] <-> a (R)-3-hydroxybutanoyl-[acp] in the intracellular. MNXR20006_i (EC 4.2.1.59), no gene assigned.
- H(+) + a cis,cis-delta11,23-3-oxo-C42:2-[acp] + NADPH <-> a cis,cis-delta11,23-3-hydroxyC42:2-[acp] + NADP(+) in the intracellular. MNXR64075_i (EC 1.1.1.100), encoded by MetaCyc_GHBF_208_MONOMER.
- a (1'-hydroxy-3',5'-dioxo-2'-(3''-oxobutanoyl)cyclohexyl)-3,5-dioxohexanethioate-[PKS-acp] + NADPH <-> a (1',5'-dihydroxy-3'-oxo-2'-(3''-oxobutanoyl)cyclohexyl)-3,5-dioxohexanethioate-[PKS-acp] + NADP(+) in the intracellular. MNXR24381_i (EC 1.3.1.-), encoded by MetaCyc_GHBF_1962_MONOMER.
- H(+) + NADPH + a 3-oxo-dodecanoyl-[acp] <-> a (R)-3-hydroxydodecanoyl-[acp] + NADP(+) in the intracellular. MNXR23874_i (EC 1.1.1.100), encoded by MetaCyc_GHBF_208_MONOMER.
- H2O + a trans dodec-2-enoyl-[acp] <-> a (R)-3-hydroxydodecanoyl-[acp] in the intracellular. MNXR23875_i (EC 4.2.1.59), no gene assigned.
- H(+) + a cis,cis-delta5,17-3-oxo-C36:2-[acp] + NADPH <-> a cis,cis-delta5,17-3-hydroxyC36:2[acp] + NADP(+) in the intracellular. MNXR64058_i (EC 1.1.1.100), encoded by MetaCyc_GHBF_208_MONOMER.
- H(+) + a cis,cis-delta17,35-3-oxo-C54:2-[acp] + NADPH <-> a cis,cis-delta17,35-3-hydroxyC54:2-[acp] + NADP(+) in the intracellular. MNXR64025_i (EC 1.1.1.100), encoded by MetaCyc_GHBF_208_MONOMER.
- H(+) + NADPH + a 3-oxo-decanoyl-[acp] <-> NADP(+) + an (R)-3-hydroxydecanoyl-[acp] in the intracellular. MNXR23871_i (EC 1.1.1.100), encoded by MetaCyc_GHBF_208_MONOMER.
- H2O + a trans-Δ2-decenoyl-[acp] <-> an (R)-3-hydroxydecanoyl-[acp] in the intracellular. MNXR20342_i (EC 4.2.1.59), no gene assigned.
- H(+) + a cis,cis-delta9,21-3-oxo-C40:2-[acp] + NADPH <-> a cis,cis-delta9,21-3-hydroxyC40:2-[acp] + NADP(+) in the intracellular. MNXR64037_i (EC 1.1.1.100), encoded by MetaCyc_GHBF_208_MONOMER.
- H(+) + NADPH + a 3-oxo-octanoyl-[acp] <-> a (R)-3-hydroxyoctanoyl-[acp] + NADP(+) in the intracellular. MNXR23868_i (EC 1.1.1.100), encoded by MetaCyc_GHBF_208_MONOMER.
- H2O + a trans oct-2-enoyl-[acp] <-> a (R)-3-hydroxyoctanoyl-[acp] in the intracellular. MNXR20007_i (EC 4.2.1.59), no gene assigned.
- H(+) + a cis,cis-delta13,31-3-oxo-C50:2-[acp] + NADPH <-> a cis,cis-delta13,31-3-hydroxy C50:2-[acp] + NADP(+) in the intracellular. MNXR64011_i (EC 1.1.1.100), encoded by MetaCyc_GHBF_208_MONOMER.
- H(+) + a 3-oxo-cis-Δ5-dodecenoyl-[acp] + NADPH <-> a 3R-hydroxy cis Δ5-dodecenoyl-[acp] + NADP(+) in the intracellular. MNXR24130_i (EC 1.1.1.100), encoded by MetaCyc_GHBF_208_MONOMER.
- a trans-Δ3-cis-Δ5-dodecenoyl-[acp] + H2O <-> a 3R-hydroxy cis Δ5-dodecenoyl-[acp] in the intracellular. MNXR24131_i (EC 4.2.1.59), no gene assigned.
- H(+) + NADPH + a 3-oxo-myristoyl-[acp] <-> NADP(+) + an (3R)-3-hydroxymyristoyl-[acp] in the intracellular. MNXR23878_i (EC 1.1.1.100), encoded by MetaCyc_GHBF_208_MONOMER.
- H2O + a trans tetradec-2-enoyl-[acp] <-> an (3R)-3-hydroxymyristoyl-[acp] in the intracellular. MNXR23879_i (EC 4.2.1.59), encoded by MetaCyc_GHBF_674_MONOMER.
- UDP-N-acetyl-alpha-D-glucosamine(2-) + an (3R)-3-hydroxymyristoyl-[acp] <-> UDP-3-O-[(3R)-3-hydroxytetradecanoyl]-N-acetyl-alpha-D-glucosamine + holo-[acyl-carrier protein] in the intracellular. MNXR38095_i (EC 2.3.1.129), encoded by MetaCyc_GHBF_347_MONOMER.
- CO(2) + a 3-oxo-myristoyl-[acp] + holo-[acyl-carrier protein] <-> a dodecanoyl-[acp] + a malonyl-[acp] in the intracellular. MNXR37884_i (EC 2.3.1.41), no gene assigned.
- CO(2) + a 3-oxo-octanoyl-[acp] + holo-[acyl-carrier protein] <-> a malonyl-[acp] + a hexanoyl-[acp] in the intracellular. MNXR37881_i (EC 2.3.1.41), no gene assigned.
- CoA + CO(2) + a 3-oxo-behenoyl-[acp] <-> icosanoyl-CoA(4-) + a malonyl-[acp] in the intracellular. MNXR24531_i (EC 2.3.1.41), encoded by MetaCyc_GHBF_206_MONOMER or MetaCyc_GHBF_210_MONOMER or MetaCyc_GHBF_890_MONOMER.
- CO(2) + an acetoacetyl-[acp] + holo-[acyl-carrier protein] <-> acetyl-[acyl-carrier protein] + a malonyl-[acp] in the intracellular. MNXR47463_i (EC 2.3.1.41), no gene assigned.
- CO(2) + a 3-oxo-dodecanoyl-[acp] + holo-[acyl-carrier protein] <-> a decanoyl-[acp] + a malonyl-[acp] in the intracellular. MNXR37883_i (EC 2.3.1.41), encoded by MetaCyc_GHBF_206_MONOMER.
- H(+) + a decanoyl-[acp] + malonyl-CoA <-> CoA + CO(2) + a 3-oxo-dodecanoyl-[acp] in the intracellular. MNXR63795_i (EC 2.3.1.41), encoded by MetaCyc_GHBF_206_MONOMER or MetaCyc_GHBF_210_MONOMER or MetaCyc_GHBF_890_MONOMER.
- H(+) + a hexanoyl-[acp] + malonyl-CoA <-> CoA + CO(2) + a 3-oxo-octanoyl-[acp] in the intracellular. MNXR63793_i (EC 2.3.1.41), encoded by MetaCyc_GHBF_206_MONOMER or MetaCyc_GHBF_210_MONOMER or MetaCyc_GHBF_890_MONOMER.
- H(+) + a dodecanoyl-[acp] + malonyl-CoA <-> CoA + CO(2) + a 3-oxo-myristoyl-[acp] in the intracellular. MNXR63796_i (EC 2.3.1.41), encoded by MetaCyc_GHBF_206_MONOMER or MetaCyc_GHBF_210_MONOMER or MetaCyc_GHBF_890_MONOMER.
- H(+) + a butyryl-[acp] + malonyl-CoA <-> CoA + CO(2) + a 3-oxo-hexanoyl-[acp] in the intracellular. MNXR63792_i (EC 2.3.1.41), encoded by MetaCyc_GHBF_206_MONOMER or MetaCyc_GHBF_210_MONOMER or MetaCyc_GHBF_890_MONOMER.
- CO(2) + a 3-oxo-hexanoyl-[acp] + holo-[acyl-carrier protein] <-> a butyryl-[acp] + a malonyl-[acp] in the intracellular. MNXR37880_i (EC 2.3.1.41), encoded by MetaCyc_GHBF_206_MONOMER.
- H(+) + NADH(2-) + a crotonyl-[acp] <-> a butyryl-[acp] + NAD(+) in the intracellular. MNXR23948_i (EC 1.3.1.9), no gene assigned.
- H(+) + NADH(2-) <-> NAD(+) + H2 in the intracellular. Hydrogen:NAD+ oxidoreductase (EC 1.12.1.2, 1.8.1.15), encoded by MetaCyc_GHBF_1331_MONOMER or MetaCyc_GHBF_2542_MONOMER. KEGG R00700.
- hydrogen sulfide <-> elemental sulfur + H2 in the intracellular. MNXR61975_i (EC 1.97.1.3), encoded by MetaCyc_GHBF_1331_MONOMER or MetaCyc_GHBF_2542_MONOMER.
- 2 H(+) + a reduced hydrogenase 3 <-> an oxidized hydrogenase 3 + H2 in the intracellular. MNXR62576_i, encoded by MetaCyc_GHBF_1331_MONOMER or MetaCyc_GHBF_2542_MONOMER.
- H(+) + a reduced hydrogenase 3 + CO(2) <-> an oxidized hydrogenase 3 + formate in the intracellular. MNXR22038_i, no gene assigned.
- H2O + GTP <-> H(+) + formate + 7,8-dihydroneopterin 3'-triphosphate(4-) in the intracellular. GTP 7,8-8,9-dihydrolase (EC 3.5.4.16), encoded by MetaCyc_GHBF_1894_MONOMER. KEGG R00424.
- H2O + formyl-L-methionyl peptide <-> H(+) + formate + methionyl peptide in the intracellular. Formyl-L-methionyl peptide amidohydrolase (EC 3.5.1.88), encoded by MetaCyc_GHBF_1821_MONOMER. KEGG R05635.
- H(+) + N(2)-formyl-N(1)-(5-phospho-D-ribosyl)glycinamide(2-) + ADP + phosphate <-> ATP + formate + N(1)-(5-phospho-D-ribosyl)glycinamide(1-) in the intracellular. glycinamide ribonucleotide transformylase (EC 2.1.2.-), encoded by MetaCyc_GHBF_2323_MONOMER. KEGG R06974.
- 3 H(+) + 5'-deoxyadenosine + formate + L-methionine zwitterion + 4-amino-2-methyl-5-phosphonatomethylpyrimidine(2-) + carbon monoxide <-> S-adenosyl-L-methionine + 5-amino-1-(5-phosphonato-D-ribosyl)imidazol-3-ium in the intracellular. MNXR57577_i (EC 4.1.99.17), encoded by MetaCyc_GHBF_1811_MONOMER.
- S-adenosyl-L-methionine + an inactive ribonucleoside triphosphate reductase <-> an active ribonucleoside triphosphate reductase + 5'-deoxyadenosine + L-methionine zwitterion in the intracellular. MNXR20781_i (EC 1.97.1.-), encoded by MetaCyc_GHBF_2668_MONOMER.
- H(+) + biotin + 2 5'-deoxyadenosine + 2 L-methionine zwitterion + an unsulfurated sulfur acceptor <-> dethiobiotin(1-) + 2 S-adenosyl-L-methionine + S-sulfanyl-[acceptor] in the intracellular. MNXR49040_i (EC 2.8.1.6), encoded by MetaCyc_GHBF_2892_MONOMER.
- H(+) + S-adenosyl-L-homocysteine + 5'-deoxyadenosine + L-methionine zwitterion + an unsulfurated sulfur acceptor + 2-methylthio-N-6-isopentyl adenosine-37 tRNA <-> 2 S-adenosyl-L-methionine + N-6-isopentyl adenosine-37 tRNA + S-sulfanyl-[acceptor] in the intracellular. MNXR49860_i (EC 2.8.1.-), encoded by MetaCyc_GHBF_380_MONOMER.
- H(+) + S-adenosyl-L-methionine + cobalt-precorrin-3 <-> S-adenosyl-L-homocysteine + cobalt-precorrin-4 in the intracellular. MNXR37816_i (EC 2.1.1.131), encoded by MetaCyc_GHBF_682_MONOMER.
- S-adenosyl-L-homocysteine + cobalt-precorrin-5A <-> S-adenosyl-L-methionine + cobalt-precorrin-4 in the intracellular. MNXR37817_i (EC 2.1.1.133), encoded by MetaCyc_GHBF_2351_MONOMER.
- H(+) + 2 S-adenosyl-L-homocysteine + precorrin-2(7-) <-> 2 S-adenosyl-L-methionine + uroporphyrinogen III(8-) in the intracellular. MNXR5286_i (EC 2.1.1.107), encoded by MetaCyc_GHBF_2369_MONOMER.
- H(+) + a 2'-O-methylguanosine18 in tRNA + S-adenosyl-L-homocysteine <-> S-adenosyl-L-methionine + a guanosine18 in tRNA in the intracellular. MNXR56999_i (EC 2.1.1.34), encoded by MetaCyc_GHBF_1760_MONOMER.
- S-adenosyl-L-methionine + peptidyl-glutamate <-> a protein-L-glutamate--O5-methyl-ester + S-adenosyl-L-homocysteine in the intracellular. MNXR61903_i (EC 2.1.1.80), encoded by MetaCyc_GHBF_241_MONOMER or MetaCyc_GHBF_1686_MONOMER.
- S-adenosyl-L-homocysteine + N7-methylguanine46 in tRNA <-> guanine46 in tRNA + S-adenosyl-L-methionine in the intracellular. MNXR24845_i (EC 2.1.1.33), encoded by MetaCyc_GHBF_1289_MONOMER.
- 5'-deoxy-5'-fluoroadenosine + L-methionine zwitterion <-> S-adenosyl-L-methionine + fluoride in the intracellular. S-adenosyl-L-methionine:fluoride adenosyltransferase (EC 2.5.1.63), encoded by MetaCyc_GHBF_2415_MONOMER. KEGG R09637.
- 2 H(+) + 2-iminoacetate + 5'-deoxyadenosine + L-methionine zwitterion + 4-methylphenol + an oxidized electron acceptor <-> S-adenosyl-L-methionine + AH2 + L-tyrosine zwitterion in the intracellular. MNXR57578_i (EC 4.1.99.19), encoded by MetaCyc_GHBF_2043_MONOMER.
- H(+) + NADH(2-) + an oxidized electron acceptor <-> AH2 + NAD(+) in the intracellular. NADH:acceptor oxidoreductase (EC 1.6.99.3, 1.6.99.5), encoded by MetaCyc_GHBF_1899_MONOMER or MetaCyc_GHBF_1900_MONOMER or MetaCyc_GHBF_1901_MONOMER or MetaCyc_GHBF_1905_MONOMER or MetaCyc_GHBF_1906_MONOMER or MetaCyc_GHBF_1908_MONOMER. KEGG R00281.
- AH2 <-> an oxidized electron acceptor + H2 in the intracellular. hydrogen:(acceptor) oxidoreductase (EC 1.12.1.2, 1.12.2.1, 1.12.99.6), encoded by MetaCyc_GHBF_1331_MONOMER or MetaCyc_GHBF_1896_MONOMER or MetaCyc_GHBF_2542_MONOMER or MetaCyc_GHBF_1898_MONOMER. KEGG R07182.
- H(+) + 2-acetyllactate + an oxidized electron acceptor <-> CO(2) + butane-2,3-dione + AH2 in the intracellular. MNXR63289_i, no gene assigned.
- 2 H(+) + ascorbate + an oxidized electron acceptor <-> AH2 + Ascorbate radical in the intracellular. MNXR62255_i, no gene assigned.
- AH2 + hydroxylamine <-> NH4(+) + H2O + an oxidized electron acceptor in the intracellular. ammonia:acceptor oxidoreductase (EC 1.7.99.1), encoded by MetaCyc_GHBF_161_MONOMER. KEGG R00284.
- 2 H2O + an oxidized electron acceptor <-> hydrogen peroxide + AH2 in the intracellular. donor:hydrogen-peroxide oxidoreductase (EC 1.11.1.16, 1.11.1.21, 1.11.1.7), encoded by MetaCyc_GHBF_107_MONOMER. KEGG R03532.
- 2 H(+) + AMP + HSO(3)(-) + an oxidized electron acceptor <-> AH2 + adenosine 5'-phosphosulfate in the intracellular. AMP,sulfite:acceptor oxidoreductase (adenosine-5'-phosphosulfate-forming) (EC 1.8.99.2), encoded by MetaCyc_GHBF_39_MONOMER or MetaCyc_GHBF_40_MONOMER. KEGG R00860.
- H(+) + NH4(+) <-> NH4(+) in the intracellular. MNXR24226_i, no gene assigned.
- H2O + dioxygen + an alkylamine <-> H(+) + NH4(+) + hydrogen peroxide + aldehyde in the intracellular. RCH2NH2:oxygen oxidoreductase(deaminating)(flavin-containing) (EC 1.4.3.10, 1.4.3.12, 1.4.3.21, 1.4.3.22, 1.4.3.4, 1.4.3.5, 1.4.3.8), encoded by MetaCyc_GHBF_2196_MONOMER or MetaCyc_GHBF_2687_MONOMER. KEGG R01853, R06133.
- 2 H(+) + carbamoyl phosphate(2-) + 2 ADP + phosphate <-> NH4(+) + 2 ATP + bicarbonate in the intracellular. R07641 (EC 6.3.4.16, 6.3.5.5), encoded by MetaCyc_GHBF_230_MONOMER or MetaCyc_GHBF_663_MONOMER. KEGG R07641.
- H(+) + ADP + phosphate + (S)-methylmalonyl-CoA <-> ATP + bicarbonate + propanoyl-CoA in the intracellular. MNXR62080_i (EC 6.4.1.3), encoded by MetaCyc_GHBF_966_MONOMER.
- H(+) + ADP + phosphate + malonyl-CoA <-> acetyl-CoA(4-) + ATP + bicarbonate in the intracellular. MNXR61852_i (EC 6.4.1.2), encoded by MetaCyc_GHBF_2721_MONOMER or MetaCyc_GHBF_2725_MONOMER or MetaCyc_GHBF_2726_MONOMER.
- H(+) + a carboxylated-biotinylated [BCCP dimer] + ADP + phosphate <-> ATP + bicarbonate + a biotinylated [BCCP dimer] in the intracellular. MNXR20175_i (EC 6.3.4.14), encoded by MetaCyc_GHBF_2726_MONOMER.
- oxaloacetate + phosphate <-> bicarbonate + phosphoenolpyruvate in the intracellular. MNXR6776_i (EC 4.1.1.31), encoded by MetaCyc_GHBF_697_MONOMER.
- pyruvate + 3'-phospho-L-histidine <-> a [protein]-L-histidine + phosphoenolpyruvate in the intracellular. MNXR61613_i (EC 2.7.3.9), encoded by MetaCyc_GHBF_2653_MONOMER.
- H(+) + a protein N-phospho-L-histidine + ADP <-> ATP + a [protein]-L-histidine in the intracellular. MNXR19579_i (EC 2.7.13.3), encoded by MetaCyc_GHBF_240_MONOMER or MetaCyc_GHBF_891_MONOMER or MetaCyc_GHBF_1735_MONOMER.
- H2O + phosphoenolpyruvate + an N-acyl-D-mannosamine 6-phosphate <-> N-acylneuraminate 9-phosphate + phosphate in the intracellular. MNXR61828_i (EC 2.5.1.57), encoded by MetaCyc_GHBF_542_MONOMER or MetaCyc_GHBF_1603_MONOMER.
- CO(2) + phosphoenolpyruvate + IDP <-> ITP(3-) + oxaloacetate in the intracellular. MNXR62608_i (EC 4.1.1.32), encoded by MetaCyc_GHBF_51_MONOMER.
- a quinone + (S)-malate <-> a quinol + oxaloacetate in the intracellular. MNXR37177_i (EC 1.1.5.4), encoded by MetaCyc_GHBF_1048_MONOMER.
- a menaquinol + oxaloacetate <-> a menaquinone + (S)-malate in the intracellular. MNXR52452_i (EC 1.1.5.4), no gene assigned.
- succinate(2-) + a menaquinone <-> a menaquinol + fumarate(2-) in the intracellular. MNXR52112_i (EC 1.3.5.4), encoded by MetaCyc_GHBF_2904_MONOMER.
- protoporphyrinogen(2-) + 3 a menaquinone <-> 3 a menaquinol + Protoporphyrin in the intracellular. MNXR63934_i (EC 1.3.5.3), no gene assigned.
- 2 H(+) + H2 + a menaquinone <-> 2 H(+) + a menaquinol in the intracellular. MNXR63898_i (EC 1.12.99.6), encoded by MetaCyc_GHBF_1331_MONOMER or MetaCyc_GHBF_1897_MONOMER or MetaCyc_GHBF_2542_MONOMER or MetaCyc_GHBF_2545_MONOMER or MetaCyc_GHBF_1898_MONOMER.
- 2 H(+) + nitrite + H2O + a menaquinone <-> 2 H(+) + nitrate + a menaquinol in the intracellular. MNXR52426_i (EC 1.7.5.1), encoded by MetaCyc_GHBF_2358_MONOMER.
- nitrite + ferricytochrome <-> nitrate + ferrocytochrome in the intracellular. MNXR62049_i (EC 1.9.6.1), encoded by MetaCyc_GHBF_2358_MONOMER.
- L-canavanine + fumarate(2-) <-> canavaninosuccinate in the intracellular. MNXR22505_i (EC 4.3.2.1), encoded by MetaCyc_GHBF_1395_MONOMER.
- a biotinylated [BCCP dimer] + malonyl-CoA <-> a carboxylated-biotinylated [BCCP dimer] + acetyl-CoA(4-) in the intracellular. MNXR63875_i (EC 6.4.1.2), no gene assigned.
- CoA + a [methyl-Co(III) corrinoid Fe-S protein] + carbon monoxide <-> acetyl-CoA(4-) + a [Co(I) corrinoid Fe-S protein] in the intracellular. MNXR61853_i (EC 2.3.1.169), encoded by MetaCyc_GHBF_678_MONOMER.
- CoA + acetoacetyl-CoA <-> 2 acetyl-CoA(4-) in the intracellular. MNXR61851_i (EC 2.3.1.9), no gene assigned.
- 2 a biotinylated [BCCP monomer] <-> a biotinylated [BCCP dimer] in the intracellular. MNXR22800_i, no gene assigned.
- a [glycine-cleavage complex H protein] N6-aminomethyldihydrolipoyl-L-lysine + (6S)-5,6,7,8-tetrahydrofolate <-> a [glycine-cleavage complex H protein] N6-dihydrolipoyl-L-lysine + NH4(+) + (6R)-5,10-methylenetetrahydrofolate in the intracellular. MNXR20390_i (EC 2.1.2.10), encoded by MetaCyc_GHBF_2405_MONOMER.
- H(+) + NADH(2-) + a [glycine-cleavage complex H protein] N6-lipoyl-L-lysine <-> a [glycine-cleavage complex H protein] N6-dihydrolipoyl-L-lysine + NAD(+) in the intracellular. MNXR23378_i (EC 1.8.1.4), encoded by MetaCyc_GHBF_1833_MONOMER or MetaCyc_GHBF_2051_MONOMER or MetaCyc_GHBF_2405_MONOMER.
- H2O + octanal + NAD(+) <-> 2 H(+) + NADH(2-) + octanoate in the intracellular. MNXR20704_i (EC 1.2.1.3), encoded by MetaCyc_GHBF_2444_MONOMER or MetaCyc_GHBF_2535_MONOMER.
- NADH(2-) + CO(2) + D-ribulose 5-phosphate(2-) <-> 6-phosphonatooxy-D-gluconate + NAD(+) in the intracellular. MNXR22552_i (EC 1.1.1.-), no gene assigned.
- DNA + NAD(+) + (deoxynucleotides)(m) <-> AMP + beta-nicotinamide D-ribonucleotide + (deoxynucleotides)(m) in the intracellular. MNXR61938_i (EC 6.5.1.2), encoded by MetaCyc_GHBF_498_MONOMER.
- H(+) + NADH(2-) + a trans hexadecenoyl-[acp] <-> a palmitoyl-[acp] + NAD(+) in the intracellular. MNXR23954_i (EC 1.3.1.9), no gene assigned.
- H2O + a palmitoyl-[acp] <-> H(+) + palmitate + holo-[acyl-carrier protein] in the intracellular. MNXR37887_i (EC 3.1.2.14), no gene assigned.
- a cis-delta19-C38:1-[acp] + a malonyl-[acp] <-> a cis-delta21-3-oxo-C40:1-[acp] + CO(2) + holo-[acyl-carrier protein] in the intracellular. MNXR64018_i (EC 2.3.1.41), encoded by MetaCyc_GHBF_206_MONOMER.
- a cis-delta7-C26:1-[acp] + a malonyl-[acp] <-> a cis-delta9-3-oxo-C28:1-[acp] + CO(2) + holo-[acyl-carrier protein] in the intracellular. MNXR64033_i (EC 2.3.1.41), encoded by MetaCyc_GHBF_206_MONOMER.
- a 3-oxo-petroslinoyl-[acp] + CO(2) + holo-[acyl-carrier protein] <-> a Δ4-hexadecenoyl-[acp] + a malonyl-[acp] in the intracellular. MNXR37790_i, no gene assigned.
- a 3-oxo-glutaryl-[acp] methyl ester + CoA + CO(2) <-> a malonyl-[acp] + malonyl-CoA methyl ester in the intracellular. MNXR62388_i (EC 2.3.1.180), no gene assigned.
- a 3-oxo-cis-vaccenoyl-[acp] + CO(2) + holo-[acyl-carrier protein] <-> a palmitoleoyl-[acp] + a malonyl-[acp] in the intracellular. MNXR36778_i (EC 2.3.1.179), no gene assigned.
- H(+) + holo-[acyl-carrier protein] + malonyl-CoA <-> CoA + a malonyl-[acp] in the intracellular. MNXR62017_i (EC 2.3.1.39), encoded by MetaCyc_GHBF_209_MONOMER.
- a cis-Δ3-decenoyl-[acp] + a malonyl-[acp] <-> a 3-oxo-cis-Δ5-dodecenoyl-[acp] + CO(2) + holo-[acyl-carrier protein] in the intracellular. MNXR37931_i, encoded by MetaCyc_GHBF_206_MONOMER.
- H2O + a stearoyl-[acp] <-> H(+) + stearate + holo-[acyl-carrier protein] in the intracellular. MNXR63775_i (EC 3.1.2.14), no gene assigned.
- 1-palmitoyl-sn-glycerol 3-phosphate + a palmitoyl-[acp] <-> dipalmitoyl phosphatidate + holo-[acyl-carrier protein] in the intracellular. MNXR38007_i (EC 2.3.1.51), encoded by MetaCyc_GHBF_2762_MONOMER.
- H(+) + UDP-2,3-bis(3-hydroxytetradecanoyl)-D-glucosamine(2-) + holo-[acyl-carrier protein] <-> UDP-3-O-[(3R)-3-hydroxytetradecanoyl]-D-glucosamine(1-) + an (3R)-3-hydroxymyristoyl-[acp] in the intracellular. MNXR38093_i (EC 2.3.1.191), encoded by MetaCyc_GHBF_1672_MONOMER.
- H(+) + pyruvate + a [pyruvate dehydrogenase E2 protein] N6-lipoyl-L-lysine <-> CO(2) + a [pyruvate dehydrogenase E2 protein] N6-S-acetyldihydrolipoyl-L-lysine in the intracellular. MNXR24112_i (EC 1.2.4.1), no gene assigned.
- Thiamine diphosphate + a [pyruvate dehydrogenase E2 protein] N6-S-acetyldihydrolipoyl-L-lysine <-> a [pyruvate dehydrogenase E2 protein] N6-lipoyl-L-lysine + 2-Hydroxyethyl-ThPP in the intracellular. MNXR62612_i, no gene assigned.
- pyruvate + 2-Hydroxyethyl-ThPP <-> H(+) + 2-acetyllactate + Thiamine diphosphate in the intracellular. 2-Acetolactate pyruvate-lyase (carboxylating) (EC 2.2.1.6), encoded by Ppha_2168 or Ppha_2171. KEGG R03050, R04672.
- H(+) + AMP + Thiamine diphosphate <-> ATP + thiamine(1+) in the intracellular. MNXR57101_i (EC 2.7.6.2), no gene assigned.
- H2O + thiamine(1+) monophosphate(2-) <-> thiamine(1+) + phosphate in the intracellular. MNXR5047_i (EC 3.1.3.2), encoded by MetaCyc_GHBF_937_MONOMER or MetaCyc_GHBF_684_MONOMER.
- glycine + a [glycine-cleavage complex H protein] N6-lipoyl-L-lysine <-> a [glycine-cleavage complex H protein] N6-aminomethyldihydrolipoyl-L-lysine + CO(2) in the intracellular. MNXR20389_i (EC 1.4.4.2), encoded by MetaCyc_GHBF_2405_MONOMER or MetaCyc_GHBF_190_MONOMER or MetaCyc_GHBF_712_MONOMER.
- H(+) + a 2(R)-hydroperoxy fatty acid <-> CO(2) + H2O + fatty aldehyde in the intracellular. MNXR63219_i, no gene assigned.
- 2 H(+) + L-2-amino-3-oxobutanoate <-> ammonioacetone + CO(2) in the intracellular. R03758 (EC 1.1.1.103), no gene assigned. KEGG R03758.